filtered-Reactions.tbl (DriesClose/Validation-PaRMMoSaHN): salinosporamide A biosynthesis
Organism: an organism or community that the file does not name
11 reactions and 2 genes.

reaction | equation | compartment | EC | gene rule | PMID
Adenosine:phosphate alpha-D-ribosyltransferase | Phosphate + Adenosine <=> Adenine + Ribose 1-phosphate | cytosol | 2.4.2.1 | HFBJIN_16220 or HFBJIN_21045 | -
Deoxyadenosine:orthophosphate ribosyltransferase | Phosphate + Deoxyadenosine <=> Adenine + deoxyribose-1-phosphate | cytosol | 2.4.2.1 | HFBJIN_16220 or HFBJIN_21045 | -
Deoxyguanosine:orthophosphate ribosyltransferase | Phosphate + Deoxyguanosine <=> Guanine + deoxyribose-1-phosphate | cytosol | 2.4.2.1 | HFBJIN_16220 or HFBJIN_21045 | -
guanosine:phosphate alpha-D-ribosyltransferase | Phosphate + Guanosine <=> Ribose 1-phosphate + Guanine | cytosol | 2.4.2.1 | HFBJIN_16220 or HFBJIN_21045 | -
inosine:phosphate alpha-D-ribosyltransferase | Phosphate + Inosine <=> Ribose 1-phosphate + HYXN | cytosol | 2.4.2.1 | HFBJIN_16220 or HFBJIN_21045 | -
Deoxyinosine:orthophosphate ribosyltransferase | Phosphate + Deoxyinosine <=> HYXN + deoxyribose-1-phosphate | cytosol | 2.4.2.1 | HFBJIN_16220 or HFBJIN_21045 | -
deoxyuridine:orthophosphate 2-deoxy-D-ribosyltransferase | Phosphate + Deoxyuridine <=> Uracil + deoxyribose-1-phosphate | cytosol | 2.4.2.1 | HFBJIN_16220 or HFBJIN_21045 | -
purine-nucleoside:phosphate ribosyltransferase | Phosphate + Nebularine <=> Ribose 1-phosphate + Purine | cytosol | 2.4.2.1 | HFBJIN_16220 or HFBJIN_21045 | -
N-Ribosylnicotinamide:orthophosphate ribosyltransferase | Phosphate + N-Ribosylnicotinamide => H+ + Ribose 1-phosphate + Nicotinamide | cytosol | 2.4.2.1 | HFBJIN_16220 or HFBJIN_21045 | -
Nicotinate D-ribonucleoside:orthophosphate ribosyltransferase | Phosphate + Nicotinate D-ribonucleoside => H+ + Ribose 1-phosphate + Niacin | cytosol | 2.4.2.1 | HFBJIN_16220 or HFBJIN_21045 | -
Xanthosine:orthophosphate ribosyltransferase | Phosphate + Xanthosine => Ribose 1-phosphate + XAN | cytosol | 2.4.2.1 | HFBJIN_16220 or HFBJIN_21045 | -

Genes: HFBJIN_16220, HFBJIN_21045